# Protein export - Nostoc sp. PCC 7524
KEGG pathway nop03060
Organism: Nostoc sp. PCC 7524 (Prokaryotes > Bacteria > Cyanobacteriota > Nostoc)
Derived from the reference map by orthology, which does not show that the pathway is active here.
Class: Genetic Information Processing > Folding, sorting and degradation

## Genes
Nos7524_4945: protein translocase subunit secY/sec61 alpha [K03076]
Nos7524_2798: preprotein translocase, SecE subunit [K03073]
Nos7524_4964: protein translocase, SecG subunit [K03075]
Nos7524_1410: protein-export membrane protein, SecD/SecF family [K03072]
Nos7524_1409: protein-export membrane protein, SecD/SecF family [K03074]
Nos7524_3607: membrane protein insertase, YidC/Oxa1 family, C-terminal domain protein [K03217]
Nos7524_1569: preprotein translocase, SecA subunit [K03070; EC 7.4.2.8]
Nos7524_3625: signal recognition particle subunit FFH/SRP54 (srp54) [K03106; EC 3.6.5.4]
Nos7524_1133: Bacterial signal recognition particle RNA [K01983]
Nos7524_4503: signal recognition particle-docking protein FtsY [K03110]
Nos7524_0004: arsenite-activated ATPase ArsA [K01551; EC 7.3.2.7, 7.3.-.-]
Nos7524_0159: twin arginine-targeting protein translocase, TatA/E family [K03116]
Nos7524_4851: twin arginine-targeting protein translocase, TatA/E family [K03116]
Nos7524_2845: twin arginine targeting protein translocase subunit TatC [K03118]
Nos7524_3703: signal peptidase I [K03100; EC 3.4.21.89]
Nos7524_3913: signal peptidase I [K03100; EC 3.4.21.89]
Nos7524_2924: lipoprotein signal peptidase [K03101; EC 3.4.23.36]
